isopropanol biosynthesis (engineered) in an organism or community that the file does not name
Subsystem of ecoli_k12_genome (kshitijtandon/fisabio-gapseq-workshop), a genome-scale metabolic model of an organism or community that the file does not name. It holds 6 reactions and 7 genes.

1. Acetyl-CoA:acetyl-CoA C-acetyltransferase (rxn00178_c0), EC 2.3.1.16, 2.3.1.9
   2 Acetyl-CoA <=> CoA + Acetoacetyl-CoA  (cytosol)
   Genes: NP_415915.1 or NP_416728.1 or NP_416844.1 or NP_417321.2 or YP_026272.1

2. Acetoacetyl-CoA hydrolase (rxn00989_c0), EC 3.1.2.11
   H2O + Acetoacetyl-CoA => H+ + CoA + Acetoacetate  (cytosol)
   Genes: NP_416725.1 and NP_416726.1

3. butanoyl-CoA:acetyl-CoA C-butanoyltransferase (rxn00874_c0), EC 2.3.1.16, 2.3.1.9
   Acetyl-CoA + Butyryl-CoA <=> CoA + 3-Oxohexanoyl-CoA  (cytosol)
   Genes: NP_415915.1 or NP_416728.1 or NP_416844.1 or NP_417321.2 or YP_026272.1

4. pyruvate ferredoxin oxidoreductase (rxn05938_c0), EC 1.2.7.1
   H+ + CO2 + Acetyl-CoA + 2 Reducedferredoxin <=> Pyruvate + CoA + 2 Oxidizedferredoxin  (cytosol)

5. PDH2 (rxn10951_c0), EC 1.2.7.1, 1.2.7.2
   2 H+ + Pyruvate + CoA + FMN => CO2 + Acetyl-CoA + FMNH2  (cytosol)

6. 2-oxobutanoate:ferredoxin 2-oxidoreductase (CoA-propionylating) (rxn05940_c0), EC 1.2.7.1, 1.2.7.2
   CoA + 2-Oxobutyrate + 2 Oxidizedferredoxin => H+ + CO2 + Propionyl-CoA + 2 Reducedferredoxin  (cytosol)